Genome-scale model of Yarrowia lipolytica W29 (yhong075-sketch/iyali26_gem): Phenylalanine, tyrosine and tryptophan biosynthesis
Organism: Yarrowia lipolytica
26 reactions and 20 genes.

reaction | equation | compartment | EC | gene rule | PMID
R17: 2-deoxy-D-arabino-heptulosonate 7-phosphate synthetase | H2O + D-erythrose 4-phosphate + phosphoenolpyruvate => 7-phospho-2-dehydro-3-deoxy-D-arabino-heptonic acid + phosphate + 3 H+_p+1 | mitochondria | 2.5.1.54 | YALI1_B26153g [YALI1B26153g] or YALI1_C09308g [YALI1C09308g] | - Closed in the default model.
R38: 3-deoxy-D-arabino-heptulosonate 7-phosphate synthetase | H2O + D-erythrose 4-phosphate + phosphoenolpyruvate => phosphate + 7-phospho-2-dehydro-3-deoxy-D-arabino-heptonic acid + 3 H+_p+1 | cytoplasm | 2.5.1.54 | YALI1_B26153g [YALI1B26153g] or YALI1_B29243g [YALI1B29243g] or YALI1_C09308g [YALI1C09308g] | -
R36: 3-dehydroquinate synthase | 7-phospho-2-dehydro-3-deoxy-D-arabino-heptonic acid + 3 H+_p+1 => phosphate + 3-dehydroquinate | cytoplasm | 4.2.3.4 | COBRAProtein41 [YALI1F16984g] | -
R35: 3-dehydroquinate dehydratase | 3-dehydroquinate => H2O + 3-dehydroshikimate | cytoplasm | 4.2.1.10, 1.1.1.25, 2.5.1.19, 2.7.1.71, 4.2.3.4 | COBRAProtein41 [YALI1F16984g] | -
R724: shikimate dehydrogenase | H+_p+1 + NADPH + 3-dehydroshikimate => NADP(+)_C21H28N7O17P3 + shikimate | cytoplasm | 1.1.1.25 | COBRAProtein41 [YALI1F16984g] | -
R671: prephenate dehydrogenase (NADP) | NADP(+)_C21H28N7O17P3 + prephenate => NADPH + carbon dioxide + 3-(4-hydroxyphenyl)pyruvate + H+_p+1 | cytoplasm | 1.3.1.13, 1.3.1.78 | YALI1_F23441g [YALI1F23441g] or YALI1_E11370g [YALI1E11370g] | -
R147: anthranilate phosphoribosyltransferase | PRPP + anthranilate + 2 H+_p+1 => diphosphate + N-(5-phospho-beta-D-ribosyl)anthranilate | cytoplasm | 2.4.2.18 | YALI1_D35787g [YALI1D35787g] | -
R655: phosphoribosylanthranilate isomerase | N-(5-phospho-beta-D-ribosyl)anthranilate + 3 H+_p+1 => 1-(2-carboxyphenylamino)-1-deoxy-D-ribulose 5-phosphate | cytoplasm | 5.3.1.24 | YALI1_B10130g [YALI1B10130g] | -
R418: indole-3-glycerol-phosphate synthase | 1-(2-carboxyphenylamino)-1-deoxy-D-ribulose 5-phosphate => 2 H+_p+1 + H2O + carbon dioxide + 1-C-(indol-3-yl)glycerol 3-phosphate | cytoplasm | 4.1.1.48, 4.1.3.27 | YALI1_D13963g [YALI1D13963g] | -
R215: chorismate synthase | 5-O-(1-carboxyvinyl)-3-phosphoshikimic acid + 4 H+_p+1 => phosphate + chorismate | cytoplasm | 4.2.3.5 | YALI1_D22237g [YALI1D22237g] | -
R148: anthranilate synthase | chorismate + L-glutamine => pyruvate + L-glutamate + anthranilate | cytoplasm | 4.1.3.27, 4.1.1.48 | YALI1_E17754g [YALI1E17754g] and YALI1_D13963g [YALI1D13963g] | -
R1379: phenylalanine transaminase | pyruvate + L-phenylalanine <=> L-alanine + keto-phenylpyruvate + H+_p+1 | cytoplasm | 2.6.1.1, 2.6.1.5, 2.6.1.57, 2.6.1.9 | YALI1_C06681g [YALI1C06681g] | -
R624: phenylalanine transaminase | 2-oxoglutarate + L-phenylalanine <=> L-glutamate + keto-phenylpyruvate + H+_p+1 | cytoplasm | 2.6.1.5, 2.6.1.57 | YALI1_E24922g [YALI1E24922g] | -
R1960: fumarylacetoacetase | H2O + 4-fumaryl-acetoacetate + H+_p+1 => fumarate + acetoacetate | cytoplasm | 3.7.1.2 | COBRAProtein978 [YALI1D36215g] | -
R773: tyrosine transaminase | L-glutamate + 3-(4-hydroxyphenyl)pyruvate <=> 2-oxoglutarate + L-tyrosine | cytoplasm | 2.6.1.5, 2.6.1.57 | YALI1_E24922g [YALI1E24922g] | -
R1381: tyrosine transaminase | L-alanine + 3-(4-hydroxyphenyl)pyruvate <=> pyruvate + L-tyrosine | cytoplasm | 2.6.1.12, 2.6.1.58 | YALI1_C06681g [YALI1C06681g] | -
R1380: tryptophan transaminase | L-tryptophan + keto-phenylpyruvate => L-phenylalanine + indole-3-pyruvate | cytoplasm | 2.6.1.27 | YALI1_C06681g [YALI1C06681g] | -
R214: chorismate mutase | chorismate => prephenate | cytoplasm | 5.4.99.5 | YALI1_E20751g [YALI1E20751g] | -
R670: prephenate dehydratase | prephenate => H+_p+1 + H2O + carbon dioxide + keto-phenylpyruvate | cytoplasm | 4.2.1.51 | YALI1_B22549g [YALI1B22549g] | -
R769: tryptophan synthase (indoleglycerol phosphate) | L-serine + 1-C-(indol-3-yl)glycerol 3-phosphate => H2O + glyceraldehyde 3-phosphate + L-tryptophan | cytoplasm | 4.2.1.20 | YALI1_F32232g [YALI1F32232g] | -
R1957: 4-hydroxyphenylpyruvate dioxygenase | oxygen + 3-(4-hydroxyphenyl)pyruvate => carbon dioxide + homogentisate + H+_p+1 | cytoplasm | 1.13.11.27 | COBRAProtein977 [YALI1B28454g] | -
R1958: homogentisate 1,2-dioxygenase | oxygen + homogentisate => H+_p+1 + 4-maleyl-acetoacetate | cytoplasm | 1.13.11.5 | - | -
R1959: maleylacetoacetate isomerase | 4-maleyl-acetoacetate <=> 4-fumaryl-acetoacetate | cytoplasm | 5.2.1.2 | - | -
R725: shikimate kinase | ATP + shikimate => 3 H+_p+1 + 3-phosphoshikimic acid + ADP | cytoplasm | 2.7.1.71 | COBRAProtein41 [YALI1F16984g] | -
R47: 3-phosphoshikimate 1-carboxyvinyltransferase | phosphoenolpyruvate + 3-phosphoshikimic acid => phosphate + 5-O-(1-carboxyvinyl)-3-phosphoshikimic acid + H+_p+1 | cytoplasm | 2.5.1.19 | COBRAProtein41 [YALI1F16984g] | -
R774: tyrosine transaminase | L-glutamate + 3-(4-hydroxyphenyl)pyruvate => 2-oxoglutarate + L-tyrosine | peroxisome | 2.6.1.5, 2.6.1.1 | YALI1_B03198g [YALI1B03198g] or YALI1_F36966g [YALI1F36966g] | -